SRR9275132.asm1 (Gibbons-Lab/2021_microbiome_course_data): Purine and Pyrimidine Biosynthesis
Organism: an organism or community that the file does not name
29 reactions and 53 genes.
The model file names no subsystems; reactions are grouped by the subsystem or pathway that their identifiers have in BiGG, VMH, KEGG or MetaCyc, so a group may be only a fragment of its pathway.

reaction | equation | compartment | EC | gene rule | PMID
Phosphoribosylaminoimidazole carboxylase (mutase rxn) | 5-amino-1-(5-phospho-D-ribosyl)imidazole-4-carboxylate <-> 5-phosphoribosyl-5-carboxyaminoimidazole | cytosol | 5.4.99.18 | k141_518_16 or k141_73_1 | -
Aspartate carbamoyltransferase | L-Aspartate + Carbamoyl phosphate -> N-Carbamoyl-L-aspartate + H+ + Phosphate | cytosol | 2.1.3.2 | k141_127_108 or k141_342_17 or k141_864_1 or (k141_127_108 and k141_6_45) | -
Dihydroorotase | (S)-Dihydroorotate + H2O <-> N-Carbamoyl-L-aspartate + H+ | cytosol | 3.5.2.3 | k141_342_17 or k141_364_1 or k141_685_1 or k141_6_45 | -
CTP synthase (glutamine) | ATP + L-Glutamine + H2O + UTP -> ADP + CTP + L-Glutamate + 2 H+ + Phosphate | cytosol | 6.3.4.2 | k141_421_1 or k141_686_22 | -
Dihydoorotic acid dehydrogenase (quinone8) | (S)-Dihydroorotate + Ubiquinone-8 -> Orotate + Ubiquinol-8 | cytosol | - | k141_127_78 or k141_569_2 or (k141_127_77 and k141_127_78) | -
Orotate phosphoribosyltransferase | Orotidine 5'-phosphate + Diphosphate <-> Orotate + 5-Phospho-alpha-D-ribose 1-diphosphate | cytosol | 2.4.2.10 | k141_31_7 or k141_386_9 or k141_853_2 | -
Glutamine phosphoribosyldiphosphate amidotransferase | L-Glutamine + H2O + 5-Phospho-alpha-D-ribose 1-diphosphate -> L-Glutamate + Diphosphate + 5-Phospho-beta-D-ribosylamine | cytosol | 2.4.2.14 | k141_349_10 or k141_606_61 | -
Phosphoribosylglycinamide synthase | ATP + Glycine + 5-Phospho-beta-D-ribosylamine <-> ADP + N1-(5-Phospho-D-ribosyl)glycinamide + H+ + Phosphate | cytosol | 6.3.4.13 | k141_197_10 or k141_386_219 or k141_927_4 | -
Phosphoribosylglycinamide formyltransferase | 10-Formyltetrahydrofolate + N1-(5-Phospho-D-ribosyl)glycinamide <-> N2-Formyl-N1-(5-phospho-D-ribosyl)glycinamide + H+ + 5,6,7,8-Tetrahydrofolate | cytosol | 2.1.2.2 | k141_1004_5 or k141_197_10 or k141_386_171 or k141_680_151 or k141_927_4 | -
Phosphoribosylformylglycinamidine synthase | ATP + N2-Formyl-N1-(5-phospho-D-ribosyl)glycinamide + L-Glutamine + H2O -> ADP + 2-(Formamido)-N1-(5-phospho-D-ribosyl)acetamidine + L-Glutamate + 2 H+ + Phosphate | cytosol | 6.3.5.3 | k141_438_1 or k141_736_74 or k141_76_1 | -
Phosphoribosylaminoimidazole synthase | ATP + 2-(Formamido)-N1-(5-phospho-D-ribosyl)acetamidine -> ADP + 5-amino-1-(5-phospho-D-ribosyl)imidazole + H+ + Phosphate | cytosol | 6.3.3.1 | k141_197_10 or k141_927_4 | -
Phosphoribosylaminoimidazole carboxylase | 5-amino-1-(5-phospho-D-ribosyl)imidazole + ATP + Bicarbonate -> 5-phosphoribosyl-5-carboxyaminoimidazole + ADP + H+ + Phosphate | cytosol | 6.3.4.18 | k141_518_16 or k141_629_1 | -
Phosphoribosylaminoimidazolecarboxamide formyltransferase | 10-Formyltetrahydrofolate + 5-Amino-1-(5-Phospho-D-ribosyl)imidazole-4-carboxamide <-> 5-Formamido-1-(5-phospho-D-ribosyl)imidazole-4-carboxamide + 5,6,7,8-Tetrahydrofolate | cytosol | 2.1.2.3 | k141_470_4 or k141_543_76 | -
IMP cyclohydrolase | H2O + IMP <-> 5-Formamido-1-(5-phospho-D-ribosyl)imidazole-4-carboxamide | cytosol | 2.1.2.3, 3.5.4.10 | k141_470_4 or k141_543_76 | -
GAR transformylase-T | ATP + Formate + N1-(5-Phospho-D-ribosyl)glycinamide -> ADP + N2-Formyl-N1-(5-phospho-D-ribosyl)glycinamide + H+ + Phosphate | cytosol | 2.1.2.- | k141_1004_5 or k141_680_151 | -
Dihydroorotic acid (menaquinone-8) | (S)-Dihydroorotate + Menaquinone 8 -> Menaquinol 8 + Orotate | cytosol | - | k141_569_2 or (k141_127_77 and k141_127_78) | -
Dihydoorotic acid dehydrogenase  irreversible | (S)-Dihydroorotate + O2 -> Hydrogen peroxide + Orotate | cytosol | 1.3.99.11 | k141_569_2 or (k141_127_77 and k141_127_78) | -
Orotidine-5'-phosphate decarboxylase | H+ + Orotidine 5'-phosphate -> CO2 + UMP | cytosol | 4.1.1.23 | k141_736_91 or k141_853_2 | -
Phosphoribosylaminoimidazolesuccinocarboxamide synthase | 5-amino-1-(5-phospho-D-ribosyl)imidazole-4-carboxylate + L-Aspartate + ATP -> (S)-2-[5-Amino-1-(5-phospho-D-ribosyl)imidazole-4-carboxamido]succinate + ADP + H+ + Phosphate | cytosol | 6.3.2.6 | k141_73_2 | -
Adenylosuccinate lyase | (S)-2-[5-Amino-1-(5-phospho-D-ribosyl)imidazole-4-carboxamido]succinate <-> 5-Amino-1-(5-Phospho-D-ribosyl)imidazole-4-carboxamide + Fumarate | cytosol | 4.3.2.2 | k141_396_5 or k141_417_2 or k141_543_10 | -
Adenylsuccinate lyase | N6-(1,2-Dicarboxyethyl)-AMP <-> AMP + Fumarate | cytosol | 4.3.2.2 | k141_396_5 or k141_417_2 or k141_543_10 | -
Fumarate dependent DHORD | (S)-Dihydroorotate + Fumarate -> Orotate + Succinate | cytosol | 1.3.98.1 | k141_127_77 or k141_342_152 or k141_569_2 | -
YUMP synthetase | Alpha-D-Ribose 5-phosphate + Uracil <-> H2O + Pseudouridine 5 phosphate | cytosol | - | k141_386_297 or k141_761_10 or k141_879_86 or (k141_543_11 and k141_702_85 and k141_854_2) | -
Adenylosuccinate synthase | L-Aspartate + GTP + IMP -> N6-(1,2-Dicarboxyethyl)-AMP + GDP + 2 H+ + Phosphate | cytosol | 6.3.4.4 | k141_167_1 or k141_284_74 or k141_400_1 | -
Guanylate kinase  GMPdATP | DATP + GMP <-> DADP + GDP | cytosol | 2.7.4.8 | k141_449_2 or k141_543_29 | -
GMP reductase | GMP + 2 H+ + NADPH -> IMP + NADP+ + Ammonium | cytosol | 1.7.1.7 | k141_118_1 | -
IMP dehydrogenase | H2O + IMP + NAD+ -> H+ + NADH + Xanthosine 5'-phosphate | cytosol | 1.1.1.205 | k141_135_16 or k141_847_254 or k141_991_5 or (k141_118_1 and k141_135_16) | -
GMP synthase | ATP + Ammonium + Xanthosine 5'-phosphate -> AMP + GMP + 2 H+ + Diphosphate | cytosol | 6.3.5.2 | k141_40_2 or k141_932_49 | -
GMP synthase | ATP + L-Glutamine + H2O + Xanthosine 5'-phosphate -> AMP + L-Glutamate + GMP + 2 H+ + Diphosphate | cytosol | 6.3.5.2 | k141_40_2 or k141_932_49 | -